The Consensus Genome-Scale Metabolic Model of Yeast (hongzhonglu/digital_cell_course): Sphingoglycolipid metabolism
Organism: Saccharomyces cerevisiae S288C
90 reactions and 4 genes.

1. MIPC synthase (r_0747), EC 2.-.-.-, 2.4.-.-
   GDP-alpha-D-mannose + inositol-P-ceramide A (C24) => GDP + H+ + mannosylinositol phosphorylceramide A (C24)  (Golgi)
   Genes: (CSG2 and CSH1) or (CSG2 and SUR1)
   Evidence: PMID 12954640, 18296751
   Note: model.S(604,597) curated (PR #222)

2. inositolphosphotransferase (PI (1-16:0, 2-16:1) MIPC-A (C24)) (r_3348), EC 2.-.-.-
   mannosylinositol phosphorylceramide A (C24) [Golgi] + 1-phosphatidyl-1D-myo-inositol (1-16:0, 2-16:1) [Golgi membrane] => inositol phosphomannosylinositol phosphoceramide A (C24) [Golgi] + diglyceride (1-16:0, 2-16:1) [Golgi membrane]
   Genes: IPT1
   Evidence: PMID 18296751, 9368028

3. inositolphosphotransferase (PI (1-16:1, 2-16:1) MIPC-A (C24)) (r_3349), EC 2.-.-.-
   mannosylinositol phosphorylceramide A (C24) [Golgi] + 1-phosphatidyl-1D-myo-inositol (1-16:1, 2-16:1) [Golgi membrane] => inositol phosphomannosylinositol phosphoceramide A (C24) [Golgi] + diglyceride (1-16:1, 2-16:1) [Golgi membrane]
   Genes: IPT1
   Evidence: PMID 18296751, 9368028

4. inositolphosphotransferase (PI (1-18:0, 2-16:1) MIPC-A (C24)) (r_3350), EC 2.-.-.-
   mannosylinositol phosphorylceramide A (C24) [Golgi] + 1-phosphatidyl-1D-myo-inositol (1-18:0, 2-16:1) [Golgi membrane] => inositol phosphomannosylinositol phosphoceramide A (C24) [Golgi] + diglyceride (1-18:0, 2-16:1) [Golgi membrane]
   Genes: IPT1
   Evidence: PMID 18296751, 9368028

5. inositolphosphotransferase (PI (1-18:1, 2-16:1) MIPC-A (C24)) (r_3351), EC 2.-.-.-
   mannosylinositol phosphorylceramide A (C24) [Golgi] + 1-phosphatidyl-1D-myo-inositol (1-18:1, 2-16:1) [Golgi membrane] => inositol phosphomannosylinositol phosphoceramide A (C24) [Golgi] + diglyceride (1-18:1, 2-16:1) [Golgi membrane]
   Genes: IPT1
   Evidence: PMID 18296751, 9368028

6. inositolphosphotransferase (PI (1-16:0, 2-18:1) MIPC-A (C24)) (r_3352), EC 2.-.-.-
   mannosylinositol phosphorylceramide A (C24) [Golgi] + 1-phosphatidyl-1D-myo-inositol (1-16:0, 2-18:1) [Golgi membrane] => inositol phosphomannosylinositol phosphoceramide A (C24) [Golgi] + diglyceride (1-16:0, 2-18:1) [Golgi membrane]
   Genes: IPT1
   Evidence: PMID 18296751, 9368028

7. inositolphosphotransferase (PI (1-16:1, 2-18:1) MIPC-A (C24)) (r_3353), EC 2.-.-.-
   mannosylinositol phosphorylceramide A (C24) [Golgi] + 1-phosphatidyl-1D-myo-inositol (1-16:1, 2-18:1) [Golgi membrane] => inositol phosphomannosylinositol phosphoceramide A (C24) [Golgi] + diglyceride (1-16:1, 2-18:1) [Golgi membrane]
   Genes: IPT1
   Evidence: PMID 18296751, 9368028

8. inositolphosphotransferase (PI (1-18:0, 2-18:1) MIPC-A (C24)) (r_3354), EC 2.-.-.-
   mannosylinositol phosphorylceramide A (C24) [Golgi] + 1-phosphatidyl-1D-myo-inositol (1-18:0, 2-18:1) [Golgi membrane] => inositol phosphomannosylinositol phosphoceramide A (C24) [Golgi] + diglyceride (1-18:0, 2-18:1) [Golgi membrane]
   Genes: IPT1
   Evidence: PMID 18296751, 9368028

9. inositolphosphotransferase (PI (1-18:1, 2-18:1) MIPC-A (C24)) (r_3355), EC 2.-.-.-
   mannosylinositol phosphorylceramide A (C24) [Golgi] + 1-phosphatidyl-1D-myo-inositol (1-18:1, 2-18:1) [Golgi membrane] => inositol phosphomannosylinositol phosphoceramide A (C24) [Golgi] + diglyceride (1-18:1, 2-18:1) [Golgi membrane]
   Genes: IPT1
   Evidence: PMID 18296751, 9368028

10. MIPC synthase (r_0748), EC 2.-.-.-, 2.4.-.-
   GDP-alpha-D-mannose + inositol-P-ceramide A (C26) => GDP + H+ + mannosylinositol phosphorylceramide A (C26)  (Golgi)
   Genes: (CSG2 and CSH1) or (CSG2 and SUR1)
   Evidence: PMID 12954640, 18296751
   Note: model.S(604,598) curated (PR #222)

11. inositolphosphotransferase (PI (1-16:0, 2-16:1) MIPC-A (C26)) (r_3356), EC 2.-.-.-
   mannosylinositol phosphorylceramide A (C26) [Golgi] + 1-phosphatidyl-1D-myo-inositol (1-16:0, 2-16:1) [Golgi membrane] => inositol phosphomannosylinositol phosphoceramide A (C26) [Golgi] + diglyceride (1-16:0, 2-16:1) [Golgi membrane]
   Genes: IPT1
   Evidence: PMID 18296751, 9368028

12. inositolphosphotransferase (PI (1-16:1, 2-16:1) MIPC-A (C26)) (r_3357), EC 2.-.-.-
   mannosylinositol phosphorylceramide A (C26) [Golgi] + 1-phosphatidyl-1D-myo-inositol (1-16:1, 2-16:1) [Golgi membrane] => inositol phosphomannosylinositol phosphoceramide A (C26) [Golgi] + diglyceride (1-16:1, 2-16:1) [Golgi membrane]
   Genes: IPT1
   Evidence: PMID 18296751, 9368028

13. inositolphosphotransferase (PI (1-18:0, 2-16:1) MIPC-A (C26)) (r_3358), EC 2.-.-.-
   mannosylinositol phosphorylceramide A (C26) [Golgi] + 1-phosphatidyl-1D-myo-inositol (1-18:0, 2-16:1) [Golgi membrane] => inositol phosphomannosylinositol phosphoceramide A (C26) [Golgi] + diglyceride (1-18:0, 2-16:1) [Golgi membrane]
   Genes: IPT1
   Evidence: PMID 18296751, 9368028

14. inositolphosphotransferase (PI (1-18:1, 2-16:1) MIPC-A (C26)) (r_3359), EC 2.-.-.-
   mannosylinositol phosphorylceramide A (C26) [Golgi] + 1-phosphatidyl-1D-myo-inositol (1-18:1, 2-16:1) [Golgi membrane] => inositol phosphomannosylinositol phosphoceramide A (C26) [Golgi] + diglyceride (1-18:1, 2-16:1) [Golgi membrane]
   Genes: IPT1
   Evidence: PMID 18296751, 9368028

15. inositolphosphotransferase (PI (1-16:0, 2-18:1) MIPC-A (C26)) (r_3360), EC 2.-.-.-
   mannosylinositol phosphorylceramide A (C26) [Golgi] + 1-phosphatidyl-1D-myo-inositol (1-16:0, 2-18:1) [Golgi membrane] => inositol phosphomannosylinositol phosphoceramide A (C26) [Golgi] + diglyceride (1-16:0, 2-18:1) [Golgi membrane]
   Genes: IPT1
   Evidence: PMID 18296751, 9368028

16. inositolphosphotransferase (PI (1-16:1, 2-18:1) MIPC-A (C26)) (r_3361), EC 2.-.-.-
   mannosylinositol phosphorylceramide A (C26) [Golgi] + 1-phosphatidyl-1D-myo-inositol (1-16:1, 2-18:1) [Golgi membrane] => inositol phosphomannosylinositol phosphoceramide A (C26) [Golgi] + diglyceride (1-16:1, 2-18:1) [Golgi membrane]
   Genes: IPT1
   Evidence: PMID 18296751, 9368028

17. inositolphosphotransferase (PI (1-18:0, 2-18:1) MIPC-A (C26)) (r_3362), EC 2.-.-.-
   mannosylinositol phosphorylceramide A (C26) [Golgi] + 1-phosphatidyl-1D-myo-inositol (1-18:0, 2-18:1) [Golgi membrane] => inositol phosphomannosylinositol phosphoceramide A (C26) [Golgi] + diglyceride (1-18:0, 2-18:1) [Golgi membrane]
   Genes: IPT1
   Evidence: PMID 18296751, 9368028

18. inositolphosphotransferase (PI (1-18:1, 2-18:1) MIPC-A (C26)) (r_3363), EC 2.-.-.-
   mannosylinositol phosphorylceramide A (C26) [Golgi] + 1-phosphatidyl-1D-myo-inositol (1-18:1, 2-18:1) [Golgi membrane] => inositol phosphomannosylinositol phosphoceramide A (C26) [Golgi] + diglyceride (1-18:1, 2-18:1) [Golgi membrane]
   Genes: IPT1
   Evidence: PMID 18296751, 9368028

19. MIPC synthase (r_0749), EC 2.-.-.-, 2.4.-.-
   GDP-alpha-D-mannose + inositol-P-ceramide B' (C24) => GDP + H+ + mannosylinositol phosphorylceramide B' (C24)  (Golgi)
   Genes: (CSG2 and CSH1) or (CSG2 and SUR1)
   Evidence: PMID 12954640, 18296751
   Note: model.S(604,599) curated (PR #222)

20. inositolphosphotransferase (PI (1-16:0, 2-16:1) MIPC-B' (C24)) (r_3364), EC 2.-.-.-
   mannosylinositol phosphorylceramide B' (C24) [Golgi] + 1-phosphatidyl-1D-myo-inositol (1-16:0, 2-16:1) [Golgi membrane] => inositol phosphomannosylinositol phosphoceramide B' (C24) [Golgi] + diglyceride (1-16:0, 2-16:1) [Golgi membrane]
   Genes: IPT1
   Evidence: PMID 18296751, 9368028

21. inositolphosphotransferase (PI (1-16:1, 2-16:1) MIPC-B' (C24)) (r_3365), EC 2.-.-.-
   mannosylinositol phosphorylceramide B' (C24) [Golgi] + 1-phosphatidyl-1D-myo-inositol (1-16:1, 2-16:1) [Golgi membrane] => inositol phosphomannosylinositol phosphoceramide B' (C24) [Golgi] + diglyceride (1-16:1, 2-16:1) [Golgi membrane]
   Genes: IPT1
   Evidence: PMID 18296751, 9368028

22. inositolphosphotransferase (PI (1-18:0, 2-16:1) MIPC-B' (C24)) (r_3366), EC 2.-.-.-
   mannosylinositol phosphorylceramide B' (C24) [Golgi] + 1-phosphatidyl-1D-myo-inositol (1-18:0, 2-16:1) [Golgi membrane] => inositol phosphomannosylinositol phosphoceramide B' (C24) [Golgi] + diglyceride (1-18:0, 2-16:1) [Golgi membrane]
   Genes: IPT1
   Evidence: PMID 18296751, 9368028

23. inositolphosphotransferase (PI (1-18:1, 2-16:1) MIPC-B' (C24)) (r_3367), EC 2.-.-.-
   mannosylinositol phosphorylceramide B' (C24) [Golgi] + 1-phosphatidyl-1D-myo-inositol (1-18:1, 2-16:1) [Golgi membrane] => inositol phosphomannosylinositol phosphoceramide B' (C24) [Golgi] + diglyceride (1-18:1, 2-16:1) [Golgi membrane]
   Genes: IPT1
   Evidence: PMID 18296751, 9368028

24. inositolphosphotransferase (PI (1-16:0, 2-18:1) MIPC-B' (C24)) (r_3368), EC 2.-.-.-
   mannosylinositol phosphorylceramide B' (C24) [Golgi] + 1-phosphatidyl-1D-myo-inositol (1-16:0, 2-18:1) [Golgi membrane] => inositol phosphomannosylinositol phosphoceramide B' (C24) [Golgi] + diglyceride (1-16:0, 2-18:1) [Golgi membrane]
   Genes: IPT1
   Evidence: PMID 18296751, 9368028

25. inositolphosphotransferase (PI (1-16:1, 2-18:1) MIPC-B' (C24)) (r_3369), EC 2.-.-.-
   mannosylinositol phosphorylceramide B' (C24) [Golgi] + 1-phosphatidyl-1D-myo-inositol (1-16:1, 2-18:1) [Golgi membrane] => inositol phosphomannosylinositol phosphoceramide B' (C24) [Golgi] + diglyceride (1-16:1, 2-18:1) [Golgi membrane]
   Genes: IPT1
   Evidence: PMID 18296751, 9368028

26. inositolphosphotransferase (PI (1-18:0, 2-18:1) MIPC-B' (C24)) (r_3370), EC 2.-.-.-
   mannosylinositol phosphorylceramide B' (C24) [Golgi] + 1-phosphatidyl-1D-myo-inositol (1-18:0, 2-18:1) [Golgi membrane] => inositol phosphomannosylinositol phosphoceramide B' (C24) [Golgi] + diglyceride (1-18:0, 2-18:1) [Golgi membrane]
   Genes: IPT1
   Evidence: PMID 18296751, 9368028

27. inositolphosphotransferase (PI (1-18:1, 2-18:1) MIPC-B' (C24)) (r_3371), EC 2.-.-.-
   mannosylinositol phosphorylceramide B' (C24) [Golgi] + 1-phosphatidyl-1D-myo-inositol (1-18:1, 2-18:1) [Golgi membrane] => inositol phosphomannosylinositol phosphoceramide B' (C24) [Golgi] + diglyceride (1-18:1, 2-18:1) [Golgi membrane]
   Genes: IPT1
   Evidence: PMID 18296751, 9368028

28. MIPC synthase (r_0750), EC 2.-.-.-, 2.4.-.-
   GDP-alpha-D-mannose + inositol-P-ceramide B' (C26) => GDP + H+ + mannosylinositol phosphorylceramide B' (C26)  (Golgi)
   Genes: (CSG2 and CSH1) or (CSG2 and SUR1)
   Evidence: PMID 12954640, 18296751
   Note: model.S(604,600) curated (PR #222)

29. inositolphosphotransferase (PI (1-16:0, 2-16:1) MIPC-B' (C26)) (r_3372), EC 2.-.-.-
   mannosylinositol phosphorylceramide B' (C26) [Golgi] + 1-phosphatidyl-1D-myo-inositol (1-16:0, 2-16:1) [Golgi membrane] => inositol phosphomannosylinositol phosphoceramide B' (C26) [Golgi] + diglyceride (1-16:0, 2-16:1) [Golgi membrane]
   Genes: IPT1
   Evidence: PMID 18296751, 9368028

30. inositolphosphotransferase (PI (1-16:1, 2-16:1) MIPC-B' (C26)) (r_3373), EC 2.-.-.-
   mannosylinositol phosphorylceramide B' (C26) [Golgi] + 1-phosphatidyl-1D-myo-inositol (1-16:1, 2-16:1) [Golgi membrane] => inositol phosphomannosylinositol phosphoceramide B' (C26) [Golgi] + diglyceride (1-16:1, 2-16:1) [Golgi membrane]
   Genes: IPT1
   Evidence: PMID 18296751, 9368028

31. inositolphosphotransferase (PI (1-18:0, 2-16:1) MIPC-B' (C26)) (r_3374), EC 2.-.-.-
   mannosylinositol phosphorylceramide B' (C26) [Golgi] + 1-phosphatidyl-1D-myo-inositol (1-18:0, 2-16:1) [Golgi membrane] => inositol phosphomannosylinositol phosphoceramide B' (C26) [Golgi] + diglyceride (1-18:0, 2-16:1) [Golgi membrane]
   Genes: IPT1
   Evidence: PMID 18296751, 9368028

32. inositolphosphotransferase (PI (1-18:1, 2-16:1) MIPC-B' (C26)) (r_3375), EC 2.-.-.-
   mannosylinositol phosphorylceramide B' (C26) [Golgi] + 1-phosphatidyl-1D-myo-inositol (1-18:1, 2-16:1) [Golgi membrane] => inositol phosphomannosylinositol phosphoceramide B' (C26) [Golgi] + diglyceride (1-18:1, 2-16:1) [Golgi membrane]
   Genes: IPT1
   Evidence: PMID 18296751, 9368028

33. inositolphosphotransferase (PI (1-16:0, 2-18:1) MIPC-B' (C26)) (r_3376), EC 2.-.-.-
   mannosylinositol phosphorylceramide B' (C26) [Golgi] + 1-phosphatidyl-1D-myo-inositol (1-16:0, 2-18:1) [Golgi membrane] => inositol phosphomannosylinositol phosphoceramide B' (C26) [Golgi] + diglyceride (1-16:0, 2-18:1) [Golgi membrane]
   Genes: IPT1
   Evidence: PMID 18296751, 9368028

34. inositolphosphotransferase (PI (1-16:1, 2-18:1) MIPC-B' (C26)) (r_3377), EC 2.-.-.-
   mannosylinositol phosphorylceramide B' (C26) [Golgi] + 1-phosphatidyl-1D-myo-inositol (1-16:1, 2-18:1) [Golgi membrane] => inositol phosphomannosylinositol phosphoceramide B' (C26) [Golgi] + diglyceride (1-16:1, 2-18:1) [Golgi membrane]
   Genes: IPT1
   Evidence: PMID 18296751, 9368028

35. inositolphosphotransferase (PI (1-18:0, 2-18:1) MIPC-B' (C26)) (r_3378), EC 2.-.-.-
   mannosylinositol phosphorylceramide B' (C26) [Golgi] + 1-phosphatidyl-1D-myo-inositol (1-18:0, 2-18:1) [Golgi membrane] => inositol phosphomannosylinositol phosphoceramide B' (C26) [Golgi] + diglyceride (1-18:0, 2-18:1) [Golgi membrane]
   Genes: IPT1
   Evidence: PMID 18296751, 9368028

36. inositolphosphotransferase (PI (1-18:1, 2-18:1) MIPC-B' (C26)) (r_3379), EC 2.-.-.-
   mannosylinositol phosphorylceramide B' (C26) [Golgi] + 1-phosphatidyl-1D-myo-inositol (1-18:1, 2-18:1) [Golgi membrane] => inositol phosphomannosylinositol phosphoceramide B' (C26) [Golgi] + diglyceride (1-18:1, 2-18:1) [Golgi membrane]
   Genes: IPT1
   Evidence: PMID 18296751, 9368028

37. MIPC synthase (r_0751), EC 2.-.-.-, 2.4.-.-
   GDP-alpha-D-mannose + inositol-P-ceramide B (C24) => GDP + H+ + mannosylinositol phosphorylceramide B (C24)  (Golgi)
   Genes: (CSG2 and CSH1) or (CSG2 and SUR1)
   Evidence: PMID 12954640, 18296751
   Note: model.S(604,601) curated (PR #222)

38. inositolphosphotransferase (PI (1-16:0, 2-16:1) MIPC-B (C24)) (r_3380), EC 2.-.-.-
   mannosylinositol phosphorylceramide B (C24) [Golgi] + 1-phosphatidyl-1D-myo-inositol (1-16:0, 2-16:1) [Golgi membrane] => inositol phosphomannosylinositol phosphoceramide B (C24) [Golgi] + diglyceride (1-16:0, 2-16:1) [Golgi membrane]
   Genes: IPT1
   Evidence: PMID 18296751, 9368028

39. inositolphosphotransferase (PI (1-16:1, 2-16:1) MIPC-B (C24)) (r_3381), EC 2.-.-.-
   mannosylinositol phosphorylceramide B (C24) [Golgi] + 1-phosphatidyl-1D-myo-inositol (1-16:1, 2-16:1) [Golgi membrane] => inositol phosphomannosylinositol phosphoceramide B (C24) [Golgi] + diglyceride (1-16:1, 2-16:1) [Golgi membrane]
   Genes: IPT1
   Evidence: PMID 18296751, 9368028

40. inositolphosphotransferase (PI (1-18:0, 2-16:1) MIPC-B (C24)) (r_3382), EC 2.-.-.-
   mannosylinositol phosphorylceramide B (C24) [Golgi] + 1-phosphatidyl-1D-myo-inositol (1-18:0, 2-16:1) [Golgi membrane] => inositol phosphomannosylinositol phosphoceramide B (C24) [Golgi] + diglyceride (1-18:0, 2-16:1) [Golgi membrane]
   Genes: IPT1
   Evidence: PMID 18296751, 9368028

41. inositolphosphotransferase (PI (1-18:1, 2-16:1) MIPC-B (C24)) (r_3383), EC 2.-.-.-
   mannosylinositol phosphorylceramide B (C24) [Golgi] + 1-phosphatidyl-1D-myo-inositol (1-18:1, 2-16:1) [Golgi membrane] => inositol phosphomannosylinositol phosphoceramide B (C24) [Golgi] + diglyceride (1-18:1, 2-16:1) [Golgi membrane]
   Genes: IPT1
   Evidence: PMID 18296751, 9368028

42. inositolphosphotransferase (PI (1-16:0, 2-18:1) MIPC-B (C24)) (r_3384), EC 2.-.-.-
   mannosylinositol phosphorylceramide B (C24) [Golgi] + 1-phosphatidyl-1D-myo-inositol (1-16:0, 2-18:1) [Golgi membrane] => inositol phosphomannosylinositol phosphoceramide B (C24) [Golgi] + diglyceride (1-16:0, 2-18:1) [Golgi membrane]
   Genes: IPT1
   Evidence: PMID 18296751, 9368028

43. inositolphosphotransferase (PI (1-16:1, 2-18:1) MIPC-B (C24)) (r_3385), EC 2.-.-.-
   mannosylinositol phosphorylceramide B (C24) [Golgi] + 1-phosphatidyl-1D-myo-inositol (1-16:1, 2-18:1) [Golgi membrane] => inositol phosphomannosylinositol phosphoceramide B (C24) [Golgi] + diglyceride (1-16:1, 2-18:1) [Golgi membrane]
   Genes: IPT1
   Evidence: PMID 18296751, 9368028

44. inositolphosphotransferase (PI (1-18:0, 2-18:1) MIPC-B (C24)) (r_3386), EC 2.-.-.-
   mannosylinositol phosphorylceramide B (C24) [Golgi] + 1-phosphatidyl-1D-myo-inositol (1-18:0, 2-18:1) [Golgi membrane] => inositol phosphomannosylinositol phosphoceramide B (C24) [Golgi] + diglyceride (1-18:0, 2-18:1) [Golgi membrane]
   Genes: IPT1
   Evidence: PMID 18296751, 9368028

45. inositolphosphotransferase (PI (1-18:1, 2-18:1) MIPC-B (C24)) (r_3387), EC 2.-.-.-
   mannosylinositol phosphorylceramide B (C24) [Golgi] + 1-phosphatidyl-1D-myo-inositol (1-18:1, 2-18:1) [Golgi membrane] => inositol phosphomannosylinositol phosphoceramide B (C24) [Golgi] + diglyceride (1-18:1, 2-18:1) [Golgi membrane]
   Genes: IPT1
   Evidence: PMID 18296751, 9368028

46. MIPC synthase (r_0752), EC 2.-.-.-, 2.4.-.-
   GDP-alpha-D-mannose + inositol-P-ceramide B (C26) => GDP + H+ + mannosylinositol phosphorylceramide B (C26)  (Golgi)
   Genes: (CSG2 and CSH1) or (CSG2 and SUR1)
   Evidence: PMID 12954640, 18296751
   Note: model.S(604,602) curated (PR #222)

47. inositolphosphotransferase (PI (1-16:0, 2-16:1) MIPC-B (C26)) (r_3388), EC 2.-.-.-
   mannosylinositol phosphorylceramide B (C26) [Golgi] + 1-phosphatidyl-1D-myo-inositol (1-16:0, 2-16:1) [Golgi membrane] => inositol phosphomannosylinositol phosphoceramide B (C26) [Golgi] + diglyceride (1-16:0, 2-16:1) [Golgi membrane]
   Genes: IPT1
   Evidence: PMID 18296751, 9368028

48. inositolphosphotransferase (PI (1-16:1, 2-16:1) MIPC-B (C26)) (r_3389), EC 2.-.-.-
   mannosylinositol phosphorylceramide B (C26) [Golgi] + 1-phosphatidyl-1D-myo-inositol (1-16:1, 2-16:1) [Golgi membrane] => inositol phosphomannosylinositol phosphoceramide B (C26) [Golgi] + diglyceride (1-16:1, 2-16:1) [Golgi membrane]
   Genes: IPT1
   Evidence: PMID 18296751, 9368028

49. inositolphosphotransferase (PI (1-18:0, 2-16:1) MIPC-B (C26)) (r_3390), EC 2.-.-.-
   mannosylinositol phosphorylceramide B (C26) [Golgi] + 1-phosphatidyl-1D-myo-inositol (1-18:0, 2-16:1) [Golgi membrane] => inositol phosphomannosylinositol phosphoceramide B (C26) [Golgi] + diglyceride (1-18:0, 2-16:1) [Golgi membrane]
   Genes: IPT1
   Evidence: PMID 18296751, 9368028

50. inositolphosphotransferase (PI (1-18:1, 2-16:1) MIPC-B (C26)) (r_3391), EC 2.-.-.-
   mannosylinositol phosphorylceramide B (C26) [Golgi] + 1-phosphatidyl-1D-myo-inositol (1-18:1, 2-16:1) [Golgi membrane] => inositol phosphomannosylinositol phosphoceramide B (C26) [Golgi] + diglyceride (1-18:1, 2-16:1) [Golgi membrane]
   Genes: IPT1
   Evidence: PMID 18296751, 9368028

51. inositolphosphotransferase (PI (1-16:0, 2-18:1) MIPC-B (C26)) (r_3392), EC 2.-.-.-
   mannosylinositol phosphorylceramide B (C26) [Golgi] + 1-phosphatidyl-1D-myo-inositol (1-16:0, 2-18:1) [Golgi membrane] => inositol phosphomannosylinositol phosphoceramide B (C26) [Golgi] + diglyceride (1-16:0, 2-18:1) [Golgi membrane]
   Genes: IPT1
   Evidence: PMID 18296751, 9368028

52. inositolphosphotransferase (PI (1-16:1, 2-18:1) MIPC-B (C26)) (r_3393), EC 2.-.-.-
   mannosylinositol phosphorylceramide B (C26) [Golgi] + 1-phosphatidyl-1D-myo-inositol (1-16:1, 2-18:1) [Golgi membrane] => inositol phosphomannosylinositol phosphoceramide B (C26) [Golgi] + diglyceride (1-16:1, 2-18:1) [Golgi membrane]
   Genes: IPT1
   Evidence: PMID 18296751, 9368028

53. inositolphosphotransferase (PI (1-18:0, 2-18:1) MIPC-B (C26)) (r_3394), EC 2.-.-.-
   mannosylinositol phosphorylceramide B (C26) [Golgi] + 1-phosphatidyl-1D-myo-inositol (1-18:0, 2-18:1) [Golgi membrane] => inositol phosphomannosylinositol phosphoceramide B (C26) [Golgi] + diglyceride (1-18:0, 2-18:1) [Golgi membrane]
   Genes: IPT1
   Evidence: PMID 18296751, 9368028

54. inositolphosphotransferase (PI (1-18:1, 2-18:1) MIPC-B (C26)) (r_3395), EC 2.-.-.-
   mannosylinositol phosphorylceramide B (C26) [Golgi] + 1-phosphatidyl-1D-myo-inositol (1-18:1, 2-18:1) [Golgi membrane] => inositol phosphomannosylinositol phosphoceramide B (C26) [Golgi] + diglyceride (1-18:1, 2-18:1) [Golgi membrane]
   Genes: IPT1
   Evidence: PMID 18296751, 9368028

55. MIPC synthase (r_0753), EC 2.-.-.-, 2.4.-.-
   GDP-alpha-D-mannose + inositol-P-ceramide C (C24) => GDP + H+ + mannosylinositol phosphorylceramide C (C24)  (Golgi)
   Genes: (CSG2 and CSH1) or (CSG2 and SUR1)
   Evidence: PMID 12954640, 18296751
   Note: model.S(604,603) curated (PR #222)

56. inositolphosphotransferase (PI (1-16:0, 2-16:1) MIPC-C (C24)) (r_3396), EC 2.-.-.-
   mannosylinositol phosphorylceramide C (C24) [Golgi] + 1-phosphatidyl-1D-myo-inositol (1-16:0, 2-16:1) [Golgi membrane] => inositol phosphomannosylinositol phosphoceramide C (C24) [Golgi] + diglyceride (1-16:0, 2-16:1) [Golgi membrane]
   Genes: IPT1
   Evidence: PMID 18296751, 9368028

57. inositolphosphotransferase (PI (1-16:1, 2-16:1) MIPC-C (C24)) (r_3397), EC 2.-.-.-
   mannosylinositol phosphorylceramide C (C24) [Golgi] + 1-phosphatidyl-1D-myo-inositol (1-16:1, 2-16:1) [Golgi membrane] => inositol phosphomannosylinositol phosphoceramide C (C24) [Golgi] + diglyceride (1-16:1, 2-16:1) [Golgi membrane]
   Genes: IPT1
   Evidence: PMID 18296751, 9368028

58. inositolphosphotransferase (PI (1-18:0, 2-16:1) MIPC-C (C24)) (r_3398), EC 2.-.-.-
   mannosylinositol phosphorylceramide C (C24) [Golgi] + 1-phosphatidyl-1D-myo-inositol (1-18:0, 2-16:1) [Golgi membrane] => inositol phosphomannosylinositol phosphoceramide C (C24) [Golgi] + diglyceride (1-18:0, 2-16:1) [Golgi membrane]
   Genes: IPT1
   Evidence: PMID 18296751, 9368028

59. inositolphosphotransferase (PI (1-18:1, 2-16:1) MIPC-C (C24)) (r_3399), EC 2.-.-.-
   mannosylinositol phosphorylceramide C (C24) [Golgi] + 1-phosphatidyl-1D-myo-inositol (1-18:1, 2-16:1) [Golgi membrane] => inositol phosphomannosylinositol phosphoceramide C (C24) [Golgi] + diglyceride (1-18:1, 2-16:1) [Golgi membrane]
   Genes: IPT1
   Evidence: PMID 18296751, 9368028

60. inositolphosphotransferase (PI (1-16:0, 2-18:1) MIPC-C (C24)) (r_3400), EC 2.-.-.-
   mannosylinositol phosphorylceramide C (C24) [Golgi] + 1-phosphatidyl-1D-myo-inositol (1-16:0, 2-18:1) [Golgi membrane] => inositol phosphomannosylinositol phosphoceramide C (C24) [Golgi] + diglyceride (1-16:0, 2-18:1) [Golgi membrane]
   Genes: IPT1
   Evidence: PMID 18296751, 9368028

61. inositolphosphotransferase (PI (1-16:1, 2-18:1) MIPC-C (C24)) (r_3401), EC 2.-.-.-
   mannosylinositol phosphorylceramide C (C24) [Golgi] + 1-phosphatidyl-1D-myo-inositol (1-16:1, 2-18:1) [Golgi membrane] => inositol phosphomannosylinositol phosphoceramide C (C24) [Golgi] + diglyceride (1-16:1, 2-18:1) [Golgi membrane]
   Genes: IPT1
   Evidence: PMID 18296751, 9368028

62. inositolphosphotransferase (PI (1-18:0, 2-18:1) MIPC-C (C24)) (r_3402), EC 2.-.-.-
   mannosylinositol phosphorylceramide C (C24) [Golgi] + 1-phosphatidyl-1D-myo-inositol (1-18:0, 2-18:1) [Golgi membrane] => inositol phosphomannosylinositol phosphoceramide C (C24) [Golgi] + diglyceride (1-18:0, 2-18:1) [Golgi membrane]
   Genes: IPT1
   Evidence: PMID 18296751, 9368028

63. inositolphosphotransferase (PI (1-18:1, 2-18:1) MIPC-C (C24)) (r_3403), EC 2.-.-.-
   mannosylinositol phosphorylceramide C (C24) [Golgi] + 1-phosphatidyl-1D-myo-inositol (1-18:1, 2-18:1) [Golgi membrane] => inositol phosphomannosylinositol phosphoceramide C (C24) [Golgi] + diglyceride (1-18:1, 2-18:1) [Golgi membrane]
   Genes: IPT1
   Evidence: PMID 18296751, 9368028

64. MIPC synthase (r_0754), EC 2.-.-.-, 2.4.-.-
   GDP-alpha-D-mannose + inositol-P-ceramide C (C26) => GDP + H+ + mannosylinositol phosphorylceramide C (C26)  (Golgi)
   Genes: (CSG2 and CSH1) or (CSG2 and SUR1)
   Evidence: PMID 12954640, 18296751
   Note: model.S(604,604) curated (PR #222)

65. inositolphosphotransferase (PI (1-16:0, 2-16:1) MIPC-C (C26)) (r_3404), EC 2.-.-.-
   mannosylinositol phosphorylceramide C (C26) [Golgi] + 1-phosphatidyl-1D-myo-inositol (1-16:0, 2-16:1) [Golgi membrane] => inositol phosphomannosylinositol phosphoceramide C (C26) [Golgi] + diglyceride (1-16:0, 2-16:1) [Golgi membrane]
   Genes: IPT1
   Evidence: PMID 18296751, 9368028

66. inositolphosphotransferase (PI (1-16:1, 2-16:1) MIPC-C (C26)) (r_3405), EC 2.-.-.-
   mannosylinositol phosphorylceramide C (C26) [Golgi] + 1-phosphatidyl-1D-myo-inositol (1-16:1, 2-16:1) [Golgi membrane] => inositol phosphomannosylinositol phosphoceramide C (C26) [Golgi] + diglyceride (1-16:1, 2-16:1) [Golgi membrane]
   Genes: IPT1
   Evidence: PMID 18296751, 9368028

67. inositolphosphotransferase (PI (1-18:0, 2-16:1) MIPC-C (C26)) (r_3406), EC 2.-.-.-
   mannosylinositol phosphorylceramide C (C26) [Golgi] + 1-phosphatidyl-1D-myo-inositol (1-18:0, 2-16:1) [Golgi membrane] => inositol phosphomannosylinositol phosphoceramide C (C26) [Golgi] + diglyceride (1-18:0, 2-16:1) [Golgi membrane]
   Genes: IPT1
   Evidence: PMID 18296751, 9368028

68. inositolphosphotransferase (PI (1-18:1, 2-16:1) MIPC-C (C26)) (r_3407), EC 2.-.-.-
   mannosylinositol phosphorylceramide C (C26) [Golgi] + 1-phosphatidyl-1D-myo-inositol (1-18:1, 2-16:1) [Golgi membrane] => inositol phosphomannosylinositol phosphoceramide C (C26) [Golgi] + diglyceride (1-18:1, 2-16:1) [Golgi membrane]
   Genes: IPT1
   Evidence: PMID 18296751, 9368028

69. inositolphosphotransferase (PI (1-16:0, 2-18:1) MIPC-C (C26)) (r_3408), EC 2.-.-.-
   mannosylinositol phosphorylceramide C (C26) [Golgi] + 1-phosphatidyl-1D-myo-inositol (1-16:0, 2-18:1) [Golgi membrane] => inositol phosphomannosylinositol phosphoceramide C (C26) [Golgi] + diglyceride (1-16:0, 2-18:1) [Golgi membrane]
   Genes: IPT1
   Evidence: PMID 18296751, 9368028

70. inositolphosphotransferase (PI (1-16:1, 2-18:1) MIPC-C (C26)) (r_3409), EC 2.-.-.-
   mannosylinositol phosphorylceramide C (C26) [Golgi] + 1-phosphatidyl-1D-myo-inositol (1-16:1, 2-18:1) [Golgi membrane] => inositol phosphomannosylinositol phosphoceramide C (C26) [Golgi] + diglyceride (1-16:1, 2-18:1) [Golgi membrane]
   Genes: IPT1
   Evidence: PMID 18296751, 9368028

71. inositolphosphotransferase (PI (1-18:0, 2-18:1) MIPC-C (C26)) (r_3410), EC 2.-.-.-
   mannosylinositol phosphorylceramide C (C26) [Golgi] + 1-phosphatidyl-1D-myo-inositol (1-18:0, 2-18:1) [Golgi membrane] => inositol phosphomannosylinositol phosphoceramide C (C26) [Golgi] + diglyceride (1-18:0, 2-18:1) [Golgi membrane]
   Genes: IPT1
   Evidence: PMID 18296751, 9368028

72. inositolphosphotransferase (PI (1-18:1, 2-18:1) MIPC-C (C26)) (r_3411), EC 2.-.-.-
   mannosylinositol phosphorylceramide C (C26) [Golgi] + 1-phosphatidyl-1D-myo-inositol (1-18:1, 2-18:1) [Golgi membrane] => inositol phosphomannosylinositol phosphoceramide C (C26) [Golgi] + diglyceride (1-18:1, 2-18:1) [Golgi membrane]
   Genes: IPT1
   Evidence: PMID 18296751, 9368028

73. MIPC synthase (r_0755), EC 2.-.-.-, 2.4.-.-
   GDP-alpha-D-mannose + inositol-P-ceramide D (C24) => GDP + H+ + mannosylinositol phosphorylceramide D (C24)  (Golgi)
   Genes: (CSG2 and CSH1) or (CSG2 and SUR1)
   Evidence: PMID 12954640, 18296751
   Note: model.S(604,605) curated (PR #222)

74. inositolphosphotransferase (PI (1-16:0, 2-16:1) MIPC-D (C24)) (r_3412), EC 2.-.-.-
   mannosylinositol phosphorylceramide D (C24) [Golgi] + 1-phosphatidyl-1D-myo-inositol (1-16:0, 2-16:1) [Golgi membrane] => inositol phosphomannosylinositol phosphoceramide D (C24) [Golgi] + diglyceride (1-16:0, 2-16:1) [Golgi membrane]
   Genes: IPT1
   Evidence: PMID 18296751, 9368028

75. inositolphosphotransferase (PI (1-16:1, 2-16:1) MIPC-D (C24)) (r_3413), EC 2.-.-.-
   mannosylinositol phosphorylceramide D (C24) [Golgi] + 1-phosphatidyl-1D-myo-inositol (1-16:1, 2-16:1) [Golgi membrane] => inositol phosphomannosylinositol phosphoceramide D (C24) [Golgi] + diglyceride (1-16:1, 2-16:1) [Golgi membrane]
   Genes: IPT1
   Evidence: PMID 18296751, 9368028

76. inositolphosphotransferase (PI (1-18:0, 2-16:1) MIPC-D (C24)) (r_3414), EC 2.-.-.-
   mannosylinositol phosphorylceramide D (C24) [Golgi] + 1-phosphatidyl-1D-myo-inositol (1-18:0, 2-16:1) [Golgi membrane] => inositol phosphomannosylinositol phosphoceramide D (C24) [Golgi] + diglyceride (1-18:0, 2-16:1) [Golgi membrane]
   Genes: IPT1
   Evidence: PMID 18296751, 9368028

77. inositolphosphotransferase (PI (1-18:1, 2-16:1) MIPC-D (C24)) (r_3415), EC 2.-.-.-
   mannosylinositol phosphorylceramide D (C24) [Golgi] + 1-phosphatidyl-1D-myo-inositol (1-18:1, 2-16:1) [Golgi membrane] => inositol phosphomannosylinositol phosphoceramide D (C24) [Golgi] + diglyceride (1-18:1, 2-16:1) [Golgi membrane]
   Genes: IPT1
   Evidence: PMID 18296751, 9368028

78. inositolphosphotransferase (PI (1-16:0, 2-18:1) MIPC-D (C24)) (r_3416), EC 2.-.-.-
   mannosylinositol phosphorylceramide D (C24) [Golgi] + 1-phosphatidyl-1D-myo-inositol (1-16:0, 2-18:1) [Golgi membrane] => inositol phosphomannosylinositol phosphoceramide D (C24) [Golgi] + diglyceride (1-16:0, 2-18:1) [Golgi membrane]
   Genes: IPT1
   Evidence: PMID 18296751, 9368028

79. inositolphosphotransferase (PI (1-16:1, 2-18:1) MIPC-D (C24)) (r_3417), EC 2.-.-.-
   mannosylinositol phosphorylceramide D (C24) [Golgi] + 1-phosphatidyl-1D-myo-inositol (1-16:1, 2-18:1) [Golgi membrane] => inositol phosphomannosylinositol phosphoceramide D (C24) [Golgi] + diglyceride (1-16:1, 2-18:1) [Golgi membrane]
   Genes: IPT1
   Evidence: PMID 18296751, 9368028

80. inositolphosphotransferase (PI (1-18:0, 2-18:1) MIPC-D (C24)) (r_3418), EC 2.-.-.-
   mannosylinositol phosphorylceramide D (C24) [Golgi] + 1-phosphatidyl-1D-myo-inositol (1-18:0, 2-18:1) [Golgi membrane] => inositol phosphomannosylinositol phosphoceramide D (C24) [Golgi] + diglyceride (1-18:0, 2-18:1) [Golgi membrane]
   Genes: IPT1
   Evidence: PMID 18296751, 9368028

81. inositolphosphotransferase (PI (1-18:1, 2-18:1) MIPC-D (C24)) (r_3419), EC 2.-.-.-
   mannosylinositol phosphorylceramide D (C24) [Golgi] + 1-phosphatidyl-1D-myo-inositol (1-18:1, 2-18:1) [Golgi membrane] => inositol phosphomannosylinositol phosphoceramide D (C24) [Golgi] + diglyceride (1-18:1, 2-18:1) [Golgi membrane]
   Genes: IPT1
   Evidence: PMID 18296751, 9368028

82. MIPC synthase (r_0756), EC 2.-.-.-, 2.4.-.-
   GDP-alpha-D-mannose + inositol-P-ceramide D (C26) => GDP + H+ + mannosylinositol phosphorylceramide D (C26)  (Golgi)
   Genes: (CSG2 and CSH1) or (CSG2 and SUR1)
   Evidence: PMID 12954640, 18296751
   Note: model.S(604,606) curated (PR #222)

83. inositolphosphotransferase (PI (1-16:0, 2-16:1) MIPC-D (C26)) (r_3420), EC 2.-.-.-
   mannosylinositol phosphorylceramide D (C26) [Golgi] + 1-phosphatidyl-1D-myo-inositol (1-16:0, 2-16:1) [Golgi membrane] => inositol phosphomannosylinositol phosphoceramide D (C26) [Golgi] + diglyceride (1-16:0, 2-16:1) [Golgi membrane]
   Genes: IPT1
   Evidence: PMID 18296751, 9368028

84. inositolphosphotransferase (PI (1-16:1, 2-16:1) MIPC-D (C26)) (r_3421), EC 2.-.-.-
   mannosylinositol phosphorylceramide D (C26) [Golgi] + 1-phosphatidyl-1D-myo-inositol (1-16:1, 2-16:1) [Golgi membrane] => inositol phosphomannosylinositol phosphoceramide D (C26) [Golgi] + diglyceride (1-16:1, 2-16:1) [Golgi membrane]
   Genes: IPT1
   Evidence: PMID 18296751, 9368028

85. inositolphosphotransferase (PI (1-18:0, 2-16:1) MIPC-D (C26)) (r_3422), EC 2.-.-.-
   mannosylinositol phosphorylceramide D (C26) [Golgi] + 1-phosphatidyl-1D-myo-inositol (1-18:0, 2-16:1) [Golgi membrane] => inositol phosphomannosylinositol phosphoceramide D (C26) [Golgi] + diglyceride (1-18:0, 2-16:1) [Golgi membrane]
   Genes: IPT1
   Evidence: PMID 18296751, 9368028

86. inositolphosphotransferase (PI (1-18:1, 2-16:1) MIPC-D (C26)) (r_3423), EC 2.-.-.-
   mannosylinositol phosphorylceramide D (C26) [Golgi] + 1-phosphatidyl-1D-myo-inositol (1-18:1, 2-16:1) [Golgi membrane] => inositol phosphomannosylinositol phosphoceramide D (C26) [Golgi] + diglyceride (1-18:1, 2-16:1) [Golgi membrane]
   Genes: IPT1
   Evidence: PMID 18296751, 9368028

87. inositolphosphotransferase (PI (1-16:0, 2-18:1) MIPC-D (C26)) (r_3424), EC 2.-.-.-
   mannosylinositol phosphorylceramide D (C26) [Golgi] + 1-phosphatidyl-1D-myo-inositol (1-16:0, 2-18:1) [Golgi membrane] => inositol phosphomannosylinositol phosphoceramide D (C26) [Golgi] + diglyceride (1-16:0, 2-18:1) [Golgi membrane]
   Genes: IPT1
   Evidence: PMID 18296751, 9368028

88. inositolphosphotransferase (PI (1-16:1, 2-18:1) MIPC-D (C26)) (r_3425), EC 2.-.-.-
   mannosylinositol phosphorylceramide D (C26) [Golgi] + 1-phosphatidyl-1D-myo-inositol (1-16:1, 2-18:1) [Golgi membrane] => inositol phosphomannosylinositol phosphoceramide D (C26) [Golgi] + diglyceride (1-16:1, 2-18:1) [Golgi membrane]
   Genes: IPT1
   Evidence: PMID 18296751, 9368028

89. inositolphosphotransferase (PI (1-18:0, 2-18:1) MIPC-D (C26)) (r_3426), EC 2.-.-.-
   mannosylinositol phosphorylceramide D (C26) [Golgi] + 1-phosphatidyl-1D-myo-inositol (1-18:0, 2-18:1) [Golgi membrane] => inositol phosphomannosylinositol phosphoceramide D (C26) [Golgi] + diglyceride (1-18:0, 2-18:1) [Golgi membrane]
   Genes: IPT1
   Evidence: PMID 18296751, 9368028

90. inositolphosphotransferase (PI (1-18:1, 2-18:1) MIPC-D (C26)) (r_3427), EC 2.-.-.-
   mannosylinositol phosphorylceramide D (C26) [Golgi] + 1-phosphatidyl-1D-myo-inositol (1-18:1, 2-18:1) [Golgi membrane] => inositol phosphomannosylinositol phosphoceramide D (C26) [Golgi] + diglyceride (1-18:1, 2-18:1) [Golgi membrane]
   Genes: IPT1
   Evidence: PMID 18296751, 9368028

Genes: CSG2, CSH1, SUR1, IPT1